SRR9274899.asm1 (Gibbons-Lab/2021_microbiome_course_data): Butanoate metabolism
Organism: an organism or community that the file does not name
10 reactions and 11 genes.
The model file names no subsystems; reactions are grouped by the subsystem or pathway that their identifiers have in BiGG, VMH, KEGG or MetaCyc, so a group may be only a fragment of its pathway.

1. AAAN
   Acetaldehyde + Acetyl-CoA + H+ + NADH <-> S-acetoin + CoA + NAD+  (cytosol)
   Genes: k141_69_139

2. 3-HYDROXYBUTYRATE-DEHYDROGENASE-RXN, EC 1.1.1.30
   (R)-3-Hydroxybutanoate + NAD+ <-> Acetoacetate + H+ + NADH  (cytosol)
   Genes: k141_15_172

3. R R  butanediol dehydrogenase, EC 1.1.1.4
   R R 2 3 Butanediol + NAD+ <-> R Acetoin + H+ + NADH  (cytosol)
   Genes: k141_81_90

4. Acetoin dehydrogenase, EC 1.1.1.303
   R Acetoin + NAD+ -> Diacetyl + H+ + NADH  (cytosol)
   Genes: k141_52_49

5. ACTD_1
   Diacetyl + NADH + H+ -> R Acetoin + NAD+  (cytosol)
   Genes: k141_10_102

6. SAOR
   Diacetyl + NADH + H+ -> S-acetoin + NAD+  (cytosol)
   Genes: k141_10_102

7. Butyrate kinase, EC 2.7.2.7
   ATP + Butyrate (n-C4:0) <-> ADP + Butanoyl phosphate  (cytosol)
   Genes: k141_32_261

8. Phosphate butyryltransferase, EC 2.3.1.19
   Butanoyl-CoA + Phosphate <-> Butanoyl phosphate + CoA  (cytosol)
   Genes: k141_32_119 or k141_32_262

9. HCO3 equilibration reaction, EC 4.2.1.1
   CO2 + H2O <-> H+ + Bicarbonate  (cytosol)
   Genes: k141_10_55 or k141_69_124 (can also be spontaneous)

10. T2ECR
   Crotonoyl-CoA + H+ + NADPH -> Butanoyl-CoA + NADP+  (cytosol)
   Genes: k141_100_6

Genes: k141_69_139, k141_52_49, k141_10_102, k141_15_172, k141_81_90, k141_32_261, k141_10_55, k141_69_124, k141_32_119, k141_32_262, k141_100_6